SRR22360822_bin.23 (ParkinsonLab/Chicken_microbiome): TCA cycle VIII (Chlamydia)
Organism: an organism or community that the file does not name
7 reactions and 1 gene.

reaction | equation | compartment | EC | gene rule | PMID
rxn00260_c0: L-Aspartate:2-oxoglutarate aminotransferase | 2-Oxoglutarate + L-Aspartate <-> L-Glutamate + Oxaloacetate | cytosol | 2.6.1.1 | k141_61894_5162_6283 | -
rxn00493_c0: L-Phenylalanine:2-oxoglutarate aminotransferase | 2-Oxoglutarate + L-Phenylalanine <-> L-Glutamate + Phenylpyruvate | cytosol | 2.6.1.1, 2.6.1.57, 2.6.1.27 | k141_61894_5162_6283 | -
rxn00527_c0: L-Tyrosine:2-oxoglutarate aminotransferase | 2-Oxoglutarate + L-Tyrosine <-> L-Glutamate + p-hydroxyphenylpyruvate | cytosol | 2.6.1.1 | k141_61894_5162_6283 | -
rxn00647_c0: L-Cysteine:2-oxoglutarate aminotransferase | 2-Oxoglutarate + L-Cysteine <-> L-Glutamate + Mercaptopyruvate | cytosol | 2.6.1.1 | k141_61894_5162_6283 | -
rxn01757_c0: L-Cysteate:2-oxoglutarate aminotransferase | 2-Oxoglutarate + L-Cysteate <-> L-Glutamate + 3-Sulfopyruvate | cytosol | 2.6.1.1 | k141_61894_5162_6283 | -
rxn01906_c0: 3-Sulfino-L-alanine:2-oxoglutarate aminotransferase | 2-Oxoglutarate + 3-Sulfinoalanine <-> L-Glutamate + 3-Sulfinopyruvate | cytosol | 2.6.1.1 | k141_61894_5162_6283 | -
rxn15507_c0: L-erythro-4-Hydroxyglutamate:2-oxoglutarate aminotransferase | 2-Oxoglutarate + (2S,4R)-2-amino-4-hydroxypentanedioate <-> L-Glutamate + (2R)-2-hydroxy-4-oxopentanedioate | cytosol | 2.6.1.1 | k141_61894_5162_6283 | -